One subsystem of Lactobacillus johnsonii N6.2 (Tjmoutinho/Lactobacillus), a genome-scale metabolic model of Lactobacillus johnsonii N6.2: 3 reactions.
The model file names no subsystems; reactions are grouped by the subsystem or pathway that their identifiers have in BiGG, VMH, KEGG or MetaCyc, so a group may be only a fragment of its pathway.

1. rxn03012, EC 3.5.99.-
   L-2-Amino-6-oxopimelate -> H2O + H+ + tetrahydrodipicolinate  (cytosol)

2. UDP-N-acetylmuramoyl-L-alanyl-D-glutamate:(L)-meso-2,6-diaminoheptanedioate gamma-ligase (ADP-forming), EC 6.3.2.13
   ATP + meso-2,6-Diaminopimelate + UDP-N-acetylmuramoyl-L-alanyl-D-glutamate -> ADP + Phosphate + H+ + UDP-N-acetylmuramoyl-L-alanyl-D-gamma-glutamyl-meso-2-6-diaminopimelate  (cytosol)

3. UDP-N-acetylmuramoyl-L-alanyl-D-glutamyl-meso-2,6-diaminoheptanedioate:D-alanyl-D-alanine ligase(ADP-forming), EC 6.3.2.10, 6.3.2.15
   ATP + Ala-Ala + UDP-N-acetylmuramoyl-L-alanyl-D-gamma-glutamyl-meso-2-6-diaminopimelate -> ADP + Phosphate + H+ + UDP-N-acetylmuramoyl-L-alanyl-D-glutamyl-6-carboxy-L-lysyl-D-alanyl- D-alanine  (cytosol)

Subsystem: Lysine biosynthesis